AGORA 1.03 Enterococcus faecalis V583: Transport, extracellular (part 2 of 2)
Organism: Enterococcus faecalis V583
156 reactions and 186 genes.

reaction | equation | compartment | EC | gene rule | PMID
GLYGLUabc: Glycyl-L-glutamate transport via ABC system | ATP [cytosol] + Glycyl-L-glutamate [extracellular space] + Water [cytosol] => ADP [cytosol] + Glycyl-L-glutamate [cytosol] + proton [cytosol] + hydrogenphosphate [cytosol] | several | - | (6666666.59017.peg.2964 or 6666666.59017.peg.876) or (6666666.59017.peg.60 or 6666666.59017.peg.1723 or 6666666.59017.peg.777 or 6666666.59017.peg.1019 or 6666666.59017.peg.2960 or 6666666.59017.peg.872 or 6666666.59017.peg.2598 or 6666666.59017.peg.2937 or 6666666.59017.peg.1459 or 6666666.59017.peg.2900) or (6666666.59017.peg.2963 or 6666666.59017.peg.877) or (6666666.59017.peg.875 or 6666666.59017.peg.2961) | -
GLYLEUPEPT1tc: Transport of Glycylleucine by the Apical Pept1 Amino Acid Transporters | Glycylleucine [extracellular space] + proton [extracellular space] => Glycylleucine [cytosol] + proton [cytosol] | several | - | (6666666.59017.peg.2964 or 6666666.59017.peg.876) or (6666666.59017.peg.60 or 6666666.59017.peg.1723 or 6666666.59017.peg.777 or 6666666.59017.peg.1019 or 6666666.59017.peg.2960 or 6666666.59017.peg.872 or 6666666.59017.peg.2598 or 6666666.59017.peg.2937 or 6666666.59017.peg.1459 or 6666666.59017.peg.2900) or (6666666.59017.peg.2963 or 6666666.59017.peg.877) or (6666666.59017.peg.875 or 6666666.59017.peg.2961) | -
GLYMETabc: Glycyl-L-methionine transport via ABC system | ATP [cytosol] + Glycyl-L-methionine [extracellular space] + Water [cytosol] => ADP [cytosol] + Glycyl-L-methionine [cytosol] + proton [cytosol] + hydrogenphosphate [cytosol] | several | - | (6666666.59017.peg.2964 or 6666666.59017.peg.876) or (6666666.59017.peg.60 or 6666666.59017.peg.1723 or 6666666.59017.peg.777 or 6666666.59017.peg.1019 or 6666666.59017.peg.2960 or 6666666.59017.peg.872 or 6666666.59017.peg.2598 or 6666666.59017.peg.2937 or 6666666.59017.peg.1459 or 6666666.59017.peg.2900) or (6666666.59017.peg.2963 or 6666666.59017.peg.877) or (6666666.59017.peg.875 or 6666666.59017.peg.2961) | -
GLYPHEabc: Glycyl-L-phenylalanine transport via ABC system | ATP [cytosol] + Glycylphenylalanine [extracellular space] + Water [cytosol] => ADP [cytosol] + Glycylphenylalanine [cytosol] + proton [cytosol] + hydrogenphosphate [cytosol] | several | - | (6666666.59017.peg.2964 or 6666666.59017.peg.876) or (6666666.59017.peg.60 or 6666666.59017.peg.1723 or 6666666.59017.peg.777 or 6666666.59017.peg.1019 or 6666666.59017.peg.2960 or 6666666.59017.peg.872 or 6666666.59017.peg.2598 or 6666666.59017.peg.2937 or 6666666.59017.peg.1459 or 6666666.59017.peg.2900) or (6666666.59017.peg.2963 or 6666666.59017.peg.877) or (6666666.59017.peg.875 or 6666666.59017.peg.2961) | -
GLYPROabc: Glycyl-L-proline transport via ABC system | ATP [cytosol] + Glycylproline [extracellular space] + Water [cytosol] => ADP [cytosol] + Glycylproline [cytosol] + proton [cytosol] + hydrogenphosphate [cytosol] | several | - | (6666666.59017.peg.2964 or 6666666.59017.peg.876) or (6666666.59017.peg.60 or 6666666.59017.peg.1723 or 6666666.59017.peg.777 or 6666666.59017.peg.1019 or 6666666.59017.peg.2960 or 6666666.59017.peg.872 or 6666666.59017.peg.2598 or 6666666.59017.peg.2937 or 6666666.59017.peg.1459 or 6666666.59017.peg.2900) or (6666666.59017.peg.2963 or 6666666.59017.peg.877) or (6666666.59017.peg.875 or 6666666.59017.peg.2961) | -
GLYTYRabc: Glycyl-L-tyrosine transport via ABC system | ATP [cytosol] + Glycyl-L-tyrosine [extracellular space] + Water [cytosol] => ADP [cytosol] + Glycyl-L-tyrosine [cytosol] + proton [cytosol] + hydrogenphosphate [cytosol] | several | - | (6666666.59017.peg.2964 or 6666666.59017.peg.876) or (6666666.59017.peg.60 or 6666666.59017.peg.1723 or 6666666.59017.peg.777 or 6666666.59017.peg.1019 or 6666666.59017.peg.2960 or 6666666.59017.peg.872 or 6666666.59017.peg.2598 or 6666666.59017.peg.2937 or 6666666.59017.peg.1459 or 6666666.59017.peg.2900) or (6666666.59017.peg.2963 or 6666666.59017.peg.877) or (6666666.59017.peg.875 or 6666666.59017.peg.2961) | -
GLYt2r: Glycine Reversible Transport via Proton Symport | Glycine [extracellular space] + proton [extracellular space] <=> Glycine [cytosol] + proton [cytosol] | several | - | 6666666.59017.peg.1060 | -
H2Ot: H2O Transport via Diffusion | Water [extracellular space] <=> Water [cytosol] | several | - | - | -
HDCAtr: Fatty Acid Transport via Diffusion | Hexadecanoate (n-C16:0) [extracellular space] <=> Hexadecanoate (n-C16:0) [cytosol] | several | - | - | -
HG2abc: Mercury (Hg+2) ABC transporter | ATP [cytosol] + Water [cytosol] + Hg2+ [cytosol] => ADP [cytosol] + proton [cytosol] + Hg2+ [extracellular space] + hydrogenphosphate [cytosol] | several | - | 6666666.59017.peg.1349 or 6666666.59017.peg.841 or 6666666.59017.peg.2505 or 6666666.59017.peg.2876 or 6666666.59017.peg.732 | -
HISt2r: L-histidine reversible transport via proton symport | proton [extracellular space] + L-histidine [extracellular space] <=> proton [cytosol] + L-histidine [cytosol] | several | - | - | -
HYXNt: Hypoxanthine Transport | Hypoxanthine [extracellular space] <=> Hypoxanthine [cytosol] | several | - | 6666666.59017.peg.1001 or 6666666.59017.peg.2800 | -
ILEt2r: L-isoleucine reversible transport via proton symport | proton [extracellular space] + L-isoleucine [extracellular space] <=> proton [cytosol] + L-isoleucine [cytosol] | several | - | 6666666.59017.peg.230 | -
LCTSabc: lactose transport via ABC system (import) | ATP [cytosol] + Water [cytosol] + Lactose [extracellular space] => ADP [cytosol] + proton [cytosol] + Lactose [cytosol] + hydrogenphosphate [cytosol] | several | - | - | -
LEUt2r: L-leucine reversible transport via proton symport | proton [extracellular space] + L-leucine [extracellular space] <=> proton [cytosol] + L-leucine [cytosol] | several | - | 6666666.59017.peg.230 | -
LYSt2r: L-lysine reversible transport via proton symport | proton [extracellular space] + L-lysinium(1+) [extracellular space] <=> proton [cytosol] + L-lysinium(1+) [cytosol] | several | - | - | -
MALTHXabc: maltohexaose transport via ABC system | ATP [cytosol] + Water [cytosol] + Maltohexaose [extracellular space] => ADP [cytosol] + proton [cytosol] + Maltohexaose [cytosol] + hydrogenphosphate [cytosol] | several | - | 6666666.59017.peg.1294 or (6666666.59017.peg.2148 or 6666666.59017.peg.1293) or 6666666.59017.peg.1292 | -
MALTTRabc: Maltotriose transport via ABC system | ATP [cytosol] + Water [cytosol] + maltotriose [extracellular space] => ADP [cytosol] + proton [cytosol] + maltotriose [cytosol] + hydrogenphosphate [cytosol] | several | 3.6.3 | (6666666.59017.peg.2148 or 6666666.59017.peg.1293) and 6666666.59017.peg.1294 and 6666666.59017.peg.1292 | -
MALTabc: maltose transport via ABC system | ATP [cytosol] + Water [cytosol] + Maltose [extracellular space] => ADP [cytosol] + proton [cytosol] + Maltose [cytosol] + hydrogenphosphate [cytosol] | several | 3.6.3.19 | ((6666666.59017.peg.2148 or 6666666.59017.peg.1293) and 6666666.59017.peg.1294 and 6666666.59017.peg.1292) or 6666666.59017.peg.902 or (6666666.59017.peg.2137 and 6666666.59017.peg.2136 and 6666666.59017.peg.2138) | -
MALTpts: maltose transport via PEP:Pyr PTS | Maltose [extracellular space] + Phosphoenolpyruvate [cytosol] => Maltose 6-phosphate [cytosol] + pyruvate [cytosol] | several | - | 6666666.59017.peg.685 and 6666666.59017.peg.686 and (6666666.59017.peg.26 or 6666666.59017.peg.921) and (6666666.59017.peg.26 or 6666666.59017.peg.921) | -
MANabc: mannose transport via ABC transporter | ATP [cytosol] + Water [cytosol] + D-Mannose [extracellular space] => ADP [cytosol] + proton [cytosol] + D-Mannose [cytosol] + hydrogenphosphate [cytosol] | several | - | - | -
MANpts: D-mannose transport via PEP:Pyr PTS | D-Mannose [extracellular space] + Phosphoenolpyruvate [cytosol] => D-Mannose 6-phosphate [cytosol] + pyruvate [cytosol] | several | - | (6666666.59017.peg.1873 or 6666666.59017.peg.2841 or 6666666.59017.peg.3061 or 6666666.59017.peg.20 or 6666666.59017.peg.2890 or 6666666.59017.peg.437 or 6666666.59017.peg.2901 or 6666666.59017.peg.1732 or 6666666.59017.peg.786) or (6666666.59017.peg.685 and (6666666.59017.peg.784 or 6666666.59017.peg.17 or 6666666.59017.peg.438 or 6666666.59017.peg.1734 or 6666666.59017.peg.2892 or 6666666.59017.peg.2843 or 6666666.59017.peg.18 or 6666666.59017.peg.2990 or 6666666.59017.peg.1875) and 6666666.59017.peg.686 and (6666666.59017.peg.3060 or 6666666.59017.peg.2891 or 6666666.59017.peg.19 or 6666666.59017.peg.2842 or 6666666.59017.peg.1874) and (6666666.59017.peg.18 or 6666666.59017.peg.2843 or 6666666.59017.peg.2990 or 6666666.59017.peg.1876)) | -
METALAabc: L-methionyl-L-alanine transport via ABC system | ATP [cytosol] + Water [cytosol] + L-methionyl-L-alanine [extracellular space] => ADP [cytosol] + proton [cytosol] + L-methionyl-L-alanine [cytosol] + hydrogenphosphate [cytosol] | several | - | (6666666.59017.peg.2964 or 6666666.59017.peg.876) or (6666666.59017.peg.60 or 6666666.59017.peg.1723 or 6666666.59017.peg.777 or 6666666.59017.peg.1019 or 6666666.59017.peg.2960 or 6666666.59017.peg.872 or 6666666.59017.peg.2598 or 6666666.59017.peg.2937 or 6666666.59017.peg.1459 or 6666666.59017.peg.2900) or (6666666.59017.peg.2963 or 6666666.59017.peg.877) or (6666666.59017.peg.875 or 6666666.59017.peg.2961) | -
METDabc: D-methionine transport via ABC system | ATP [cytosol] + Water [cytosol] + D-Methionine [extracellular space] => ADP [cytosol] + proton [cytosol] + D-Methionine [cytosol] + hydrogenphosphate [cytosol] | several | - | (6666666.59017.peg.2390 or 6666666.59017.peg.1994 or 6666666.59017.peg.3046) and (6666666.59017.peg.1995 or 6666666.59017.peg.2391 or 6666666.59017.peg.3047) | -
METSOX1abc: L-methionine S-oxide transport via ABC system | ATP [cytosol] + Water [cytosol] + L-Methionine Sulfoxide [extracellular space] => ADP [cytosol] + proton [cytosol] + L-Methionine Sulfoxide [cytosol] + hydrogenphosphate [cytosol] | several | - | (6666666.59017.peg.2390 or 6666666.59017.peg.1994 or 6666666.59017.peg.3046) and (6666666.59017.peg.1995 or 6666666.59017.peg.2391 or 6666666.59017.peg.3047) | -
METSOXR1r: L-methionine-S-oxide reductase, reversible | L-Methionine Sulfoxide + Reduced thioredoxin <=> Water + L-methionine + Oxidized thioredoxin | cytosol | - | 6666666.59017.peg.1618 | -
METSOX2abc: L-methionine R-oxide transport via ABC system | ATP [cytosol] + Water [cytosol] + L-methionine-R-sulfoxide [extracellular space] => ADP [cytosol] + proton [cytosol] + L-methionine-R-sulfoxide [cytosol] + hydrogenphosphate [cytosol] | several | - | (6666666.59017.peg.2390 or 6666666.59017.peg.1994 or 6666666.59017.peg.3046) and (6666666.59017.peg.1995 or 6666666.59017.peg.2391 or 6666666.59017.peg.3047) | -
METabc: L-methionine transport via ABC system | ATP [cytosol] + Water [cytosol] + L-methionine [extracellular space] => ADP [cytosol] + proton [cytosol] + L-methionine [cytosol] + hydrogenphosphate [cytosol] | several | - | (6666666.59017.peg.2390 or 6666666.59017.peg.1994 or 6666666.59017.peg.3046) and (6666666.59017.peg.1995 or 6666666.59017.peg.2391 or 6666666.59017.peg.3047) | -
MNLpts: mannitol transport via PEP:Pyr PTS | D-Mannitol [extracellular space] + Phosphoenolpyruvate [cytosol] => D-Mannitol 1-phosphate [cytosol] + pyruvate [cytosol] | several | - | 6666666.59017.peg.685 and (6666666.59017.peg.395 or 6666666.59017.peg.392) and 6666666.59017.peg.686 and (6666666.59017.peg.390 or 6666666.59017.peg.394) and (6666666.59017.peg.390 or 6666666.59017.peg.394) | -
MNabc: manganese transport via ABC system | ATP [cytosol] + Water [cytosol] + Mn2+ [extracellular space] => ADP [cytosol] + proton [cytosol] + Mn2+ [cytosol] + hydrogenphosphate [cytosol] | several | 3.6.3.35 | (6666666.59017.peg.557 or 6666666.59017.peg.1988) and (6666666.59017.peg.559 or 6666666.59017.peg.1990) and (6666666.59017.peg.558 or 6666666.59017.peg.1989) | -
MNt2: manganese transport in via proton symport | proton [extracellular space] + Mn2+ [extracellular space] => proton [cytosol] + Mn2+ [cytosol] | several | - | 6666666.59017.peg.1829 or 6666666.59017.peg.1016 | -
NACt2r: Nicotinic acid transport by proton symport reversible | proton [cytosol] + Nicotinate [cytosol] <=> proton [extracellular space] + Nicotinate [extracellular space] | several | - | - | -
NAt3_1: Sodium Proton Antiporter (H:Na Is 1:1) | proton [extracellular space] + Sodium [cytosol] <=> proton [cytosol] + Sodium [extracellular space] | several | - | (6666666.59017.peg.1515) or 6666666.59017.peg.1515 | -
NH4tb: Transport of Ammonium ion | Ammonium [extracellular space] <=> Ammonium [cytosol] | several | - | 6666666.59017.peg.526 | -
NMNP: NMN permease | NMN [extracellular space] => NMN [cytosol] | several | - | 6666666.59017.peg.713 | -
NO2t2r: nitrite transport in via proton symport, reversible | proton [extracellular space] + Nitrite [extracellular space] <=> proton [cytosol] + Nitrite [cytosol] | several | - | 6666666.59017.peg.88 or 6666666.59017.peg.2927 | -
O2t: O2 Transport (Diffusion) | O2 [extracellular space] <=> O2 [cytosol] | several | - | - | -
OCDCAtr: Fatty Acid Transport via Diffusion | octadecanoate (n-C18:0) [extracellular space] <=> octadecanoate (n-C18:0) [cytosol] | several | - | - | -
PBt: Lead (Pb+2) ABC transporter | ATP [cytosol] + Water [cytosol] + Lead [cytosol] => ADP [cytosol] + proton [cytosol] + Lead [extracellular space] + hydrogenphosphate [cytosol] | several | - | 6666666.59017.peg.1349 or 6666666.59017.peg.841 or 6666666.59017.peg.2505 or 6666666.59017.peg.2876 or 6666666.59017.peg.732 | -
PHEt2r: L-phenylalanine reversible transport via proton symport | proton [extracellular space] + L-phenylalanine [extracellular space] <=> proton [cytosol] + L-phenylalanine [cytosol] | several | - | - | -
PIabc: phosphate transport via ABC system | ATP [cytosol] + Water [cytosol] + hydrogenphosphate [extracellular space] => ADP [cytosol] + proton [cytosol] + 2 hydrogenphosphate [cytosol] | several | 3.6.3.27 | (6666666.59017.peg.1688 or 6666666.59017.peg.1687) and 6666666.59017.peg.1690 and 6666666.59017.peg.1689 and (6666666.59017.peg.1691 or 6666666.59017.peg.1640) | -
PIt6b: Transport of Orthophosphate | proton [extracellular space] + hydrogenphosphate [extracellular space] <=> proton [cytosol] + hydrogenphosphate [cytosol] | several | - | 6666666.59017.peg.2338 | -
PPIt2e: Diphosphate export via proton symport | proton [cytosol] + Diphosphate [cytosol] => proton [extracellular space] + Diphosphate [extracellular space] | several | - | 6666666.59017.peg.2338 | -
PROabc: L-proline transport via ABC system | ATP [cytosol] + Water [cytosol] + L-proline [extracellular space] => ADP [cytosol] + proton [cytosol] + hydrogenphosphate [cytosol] + L-proline [cytosol] | several | - | 6666666.59017.peg.650 or 6666666.59017.peg.651 | -
PTRCabc: Putrescine-ABC transport | ATP [cytosol] + Water [cytosol] + Putrescine [extracellular space] => ADP [cytosol] + proton [cytosol] + hydrogenphosphate [cytosol] + Putrescine [cytosol] | several | 3.6.3.31 | (6666666.59017.peg.1173 or 6666666.59017.peg.2532) and (6666666.59017.peg.2530 or 6666666.59017.peg.1172) and (6666666.59017.peg.1171 or 6666666.59017.peg.2531) and (6666666.59017.peg.1174 or 6666666.59017.peg.2088 or 6666666.59017.peg.2529) | -
PYDXtr: Transport of Pyridoxal | Pyridoxal [extracellular space] <=> Pyridoxal [cytosol] | several | - | - | -
Q8abc: Ubiquinone-8 uptake via ABC transporter | ATP [cytosol] + Water [cytosol] + Ubiquinone-8 [extracellular space] => ADP [cytosol] + proton [cytosol] + hydrogenphosphate [cytosol] + Ubiquinone-8 [cytosol] | several | - | - | -
RIBFLVt2r: riboflavin transport in via proton symport reversible | proton [extracellular space] + Riboflavin [extracellular space] <=> proton [cytosol] + Riboflavin [cytosol] | several | - | 6666666.59017.peg.1483 | -
SALCpts: salicin transport via PEP:Pyr PTS | Phosphoenolpyruvate [cytosol] + Salicin [extracellular space] => pyruvate [cytosol] + Salicin 6-phosphate [cytosol] | several | - | 6666666.59017.peg.685 and (6666666.59017.peg.1546 or 6666666.59017.peg.257 or 6666666.59017.peg.2483 or 6666666.59017.peg.1547) and 6666666.59017.peg.686 and (6666666.59017.peg.1546 or 6666666.59017.peg.257 or 6666666.59017.peg.2483 or 6666666.59017.peg.1547) and (6666666.59017.peg.1546 or 6666666.59017.peg.257 or 6666666.59017.peg.2483 or 6666666.59017.peg.1547) | -
SBTpts: D sorbitol transport via PEPPyr PTS | Phosphoenolpyruvate [cytosol] + D-glucitol [extracellular space] => pyruvate [cytosol] + D-Sorbitol 6-phosphate [cytosol] | several | - | 6666666.59017.peg.685 and 6666666.59017.peg.686 and (6666666.59017.peg.2487 or 6666666.59017.peg.3146) and 6666666.59017.peg.3147 and 6666666.59017.peg.3148 | -
SERt2r: L-serine reversible transport via proton symport | proton [extracellular space] + L-serine [extracellular space] <=> proton [cytosol] + L-serine [cytosol] | several | - | 6666666.59017.peg.1060 | -
SHEMEabc: Siroheme transport via ABC system | ATP [cytosol] + Water [cytosol] + Siroheme [extracellular space] => ADP [cytosol] + proton [cytosol] + hydrogenphosphate [cytosol] + Siroheme [cytosol] | several | - | - | -
SO4t2: sulfate transport in via proton symport | proton [extracellular space] + sulfate [extracellular space] <=> proton [cytosol] + sulfate [cytosol] | several | - | 6666666.59017.peg.886 or 6666666.59017.peg.2866 | -
SPMDabc: spermidine transport via ABC system | ATP [cytosol] + Water [cytosol] + Spermidine [extracellular space] => ADP [cytosol] + proton [cytosol] + hydrogenphosphate [cytosol] + Spermidine [cytosol] | several | 3.6.3.31 | (6666666.59017.peg.1173 or 6666666.59017.peg.2532) and (6666666.59017.peg.2530 or 6666666.59017.peg.1172) and (6666666.59017.peg.1171 or 6666666.59017.peg.2531) and (6666666.59017.peg.1174 or 6666666.59017.peg.2088 or 6666666.59017.peg.2529) | -
SUCCt2r: succinate transport via proton symport | proton [extracellular space] + Succinate [extracellular space] <=> proton [cytosol] + Succinate [cytosol] | several | - | - | -
SUCpts: sucrose transport via PEP:Pyr PTS | Phosphoenolpyruvate [cytosol] + Sucrose [extracellular space] => pyruvate [cytosol] + Sucrose 6-phosphate [cytosol] | several | - | 6666666.59017.peg.685 and 6666666.59017.peg.686 and (6666666.59017.peg.3230 or 6666666.59017.peg.1540 or 6666666.59017.peg.2331 or 6666666.59017.peg.528) and (6666666.59017.peg.3230 or 6666666.59017.peg.1540 or 6666666.59017.peg.2331 or 6666666.59017.peg.528) | -
THMabc: thiamine transport via ABC system | ATP [cytosol] + Water [cytosol] + Thiamin [extracellular space] => ADP [cytosol] + proton [cytosol] + hydrogenphosphate [cytosol] + Thiamin [cytosol] | several | - | 6666666.59017.peg.2638 and 6666666.59017.peg.2639 | -
THMt3: Thiamine Transport in via Proton Antiport | proton [cytosol] + Thiamin [extracellular space] <=> proton [extracellular space] + Thiamin [cytosol] | several | - | 6666666.59017.peg.3121 | -
THRt2r: L-threonine reversible transport via proton symport | proton [extracellular space] + L-threonine [extracellular space] <=> proton [cytosol] + L-threonine [cytosol] | several | - | - | -
TREpts: trehalose transport via PEP:Pyr PTS | Phosphoenolpyruvate [cytosol] + Trehalose [extracellular space] => pyruvate [cytosol] + alpha,alpha-Trehalose 6-phosphate [cytosol] | several | 2.7.1.69 | 6666666.59017.peg.685 and 6666666.59017.peg.2128 and 6666666.59017.peg.686 and 6666666.59017.peg.2128 | -
TRPt2r: L-tryptophan reversible transport via proton symport | proton [extracellular space] + L-tryptophan [extracellular space] <=> proton [cytosol] + L-tryptophan [cytosol] | several | - | - | -
TTDCAtr: Tetradecanoate (Transport) | tetradecanoate (n-C14:0) [extracellular space] <=> tetradecanoate (n-C14:0) [cytosol] | several | - | - | -
TYRt2r: L-tyrosine reversible transport via proton symport | proton [extracellular space] + L-tyrosine [extracellular space] <=> proton [cytosol] + L-tyrosine [cytosol] | several | - | - | -
URAt2: uracil transport in via proton symport | proton [extracellular space] + uracil [extracellular space] => proton [cytosol] + uracil [cytosol] | several | - | 6666666.59017.peg.1655 or 6666666.59017.peg.3121 | -
VALt2r: L-valine reversible transport via proton symport | proton [extracellular space] + L-valine [extracellular space] <=> proton [cytosol] + L-valine [cytosol] | several | - | 6666666.59017.peg.230 | -
XANt2: xanthine transport in via proton symport | proton [extracellular space] + Xanthine [extracellular space] => proton [cytosol] + Xanthine [cytosol] | several | - | 6666666.59017.peg.2326 or 6666666.59017.peg.2461 or 6666666.59017.peg.2267 | -
ZNabc: zinc transport via ABC system | ATP [cytosol] + Water [cytosol] + Zinc [extracellular space] => ADP [cytosol] + proton [cytosol] + hydrogenphosphate [cytosol] + Zinc [cytosol] | several | 3.6.3.5 | 6666666.59017.peg.54 and 6666666.59017.peg.53 and 6666666.59017.peg.55 | -
r1088: Active Transport | Citrate [extracellular space] + proton [extracellular space] <=> Citrate [cytosol] + proton [cytosol] | several | - | - | -
r1144: Major Facilitator (Mfs) Tcdb:2.A.18.6.3 | L-glutamate(1-) [extracellular space] + Sodium [extracellular space] => L-glutamate(1-) [cytosol] + Sodium [cytosol] | several | - | 6666666.59017.peg.373 | -
r2137: Major Facilitator(MFS) TCDB:2.A.1.14.6 | Chloride [extracellular space] <=> Chloride [cytosol] | several | - | 6666666.59017.peg.2359 | -
Cuabc: Copper transport via ABC system | ATP [cytosol] + Cu2+ [extracellular space] + Water [cytosol] => ADP [cytosol] + Cu2+ [cytosol] + proton [cytosol] + hydrogenphosphate [cytosol] | several | 3.6.3.4 | 6666666.59017.peg.284 or 6666666.59017.peg.1349 or 6666666.59017.peg.841 or 6666666.59017.peg.2505 or 6666666.59017.peg.2876 or 6666666.59017.peg.732 | -
Cut1: Copper export via ATPase | ATP [cytosol] + Cu2+ [cytosol] + Water [cytosol] => ADP [cytosol] + Cu2+ [extracellular space] + proton [cytosol] + hydrogenphosphate [cytosol] | several | 3.6.3, 3.6.3.4 | 6666666.59017.peg.284 or 6666666.59017.peg.1349 or 6666666.59017.peg.841 or 6666666.59017.peg.2505 or 6666666.59017.peg.2876 or 6666666.59017.peg.732 | -
HKt: H+/K+ Gastric/Non-Gastric P-ATPase And ABC ATPase | ATP [cytosol] + Water [cytosol] + potassium [extracellular space] => ADP [cytosol] + proton [extracellular space] + potassium [cytosol] + hydrogenphosphate [cytosol] | several | 3.6.3.10, 3.6.3.12 | 6666666.59017.peg.549 or 6666666.59017.peg.551 or 6666666.59017.peg.550 | -
Kt1r: potassium transport via uniport reversible (facilitated diffusion) | potassium [extracellular space] <=> potassium [cytosol] | several | - | 6666666.59017.peg.1091 | -
Kt3: potassium proton antiporter irreversible | proton [extracellular space] + potassium [cytosol] => proton [cytosol] + potassium [extracellular space] | several | - | 6666666.59017.peg.2446 or 6666666.59017.peg.281 or 6666666.59017.peg.2775 | -
MG2abc: magnesium transport via ABC system | ATP [cytosol] + Water [cytosol] + magnesium [extracellular space] => ADP [cytosol] + proton [cytosol] + magnesium [cytosol] + hydrogenphosphate [cytosol] | several | 3.6.3.2 | - | -
MGt5: magnesium transport in/out via permease (no H+) | magnesium [cytosol] <=> magnesium [extracellular space] | several | - | 6666666.59017.peg.947 | -
RIBABCte: D-ribose transport out via ABC system | ATP [cytosol] + Water [cytosol] + D-ribose [cytosol] => ADP [cytosol] + proton [cytosol] + hydrogenphosphate [cytosol] + D-ribose [extracellular space] | several | - | 6666666.59017.peg.2825 | -
RIBabc: D-ribose transport via ABC system | ATP [cytosol] + Water [cytosol] + D-ribose [extracellular space] => ADP [cytosol] + proton [cytosol] + hydrogenphosphate [cytosol] + D-ribose [cytosol] | several | 3.6.3.17 | 6666666.59017.peg.2824 or (6666666.59017.peg.2825) | -